# Microbial metabolism in diverse environments - Gordonia otitidis (part 1 of 3)
KEGG pathway goi01120
Organism: Gordonia otitidis (Prokaryotes > Bacteria > Actinomycetota > Gordonia)
Genes are placed on KEGG's reference pathway by orthology. The organism may not use every step.
Class: Pathway map

Pentose phosphate pathway (Pentose phosphate cycle) (module M00004, complete in this genome)
1) beta-D-Glucose 6-phosphate <=> D-Glucono-1,5-lactone 6-phosphate. beta-D-Glucose 6-phosphate + NADP+ <=> D-Glucono-1,5-lactone 6-phosphate + NADPH + H+ (R02736, EC 1.1.1.363, 1.1.1.49). Catalysed by glucose-6-phosphate 1-dehydrogenase: LK459_11920, zwf (LK459_21985). Alternatively: beta-D-Glucose 6-phosphate + NAD+ <=> D-Glucono-1,5-lactone 6-phosphate + NADH + H+ (R10907, EC 1.1.1.363). Catalysed by glucose-6-phosphate 1-dehydrogenase: LK459_11920, zwf.
2) D-Glucono-1,5-lactone 6-phosphate <=> 6-Phospho-D-gluconate. D-Glucono-1,5-lactone 6-phosphate + H2O <=> 6-Phospho-D-gluconate (R02035, EC 3.1.1.31). Catalysed by 6-phosphogluconolactonase: pgl (LK459_21995).
3) 6-Phospho-D-gluconate <=> D-Ribulose 5-phosphate. 6-Phospho-D-gluconate + NADP+ <=> D-Ribulose 5-phosphate + CO2 + NADPH + H+ (R01528, EC 1.1.1.44). Catalysed by 6-phosphogluconate dehydrogenase: gnd (LK459_09335), gndA (LK459_20525). Alternatively: 6-Phospho-D-gluconate + NAD+ <=> D-Ribulose 5-phosphate + CO2 + NADH + H+ (R10221, EC 1.1.1.343). Catalysed by 6-phosphogluconate dehydrogenase: gnd, gndA.
4) D-Ribulose 5-phosphate <=> D-Xylulose 5-phosphate (R01529, EC 5.1.3.1). Catalysed by ribulose-phosphate 3-epimerase: rpe (LK459_22090).
5) From the product of step 3: D-Ribulose 5-phosphate <=> D-Ribose 5-phosphate. D-Ribose 5-phosphate <=> D-Ribulose 5-phosphate (R01056, EC 5.3.1.6). Catalysed by ribose 5-phosphate isomerase B: LK459_00535.
6) D-Ribose 5-phosphate + D-Xylulose 5-phosphate <=> Sedoheptulose 7-phosphate + D-Glyceraldehyde 3-phosphate. Sedoheptulose 7-phosphate + D-Glyceraldehyde 3-phosphate <=> D-Ribose 5-phosphate + D-Xylulose 5-phosphate (R01641, EC 2.2.1.1). Catalysed by transketolase: tkt (LK459_21975).
7) Sedoheptulose 7-phosphate + D-Glyceraldehyde 3-phosphate <=> D-Erythrose 4-phosphate + D-Fructose 6-phosphate (R08575, EC 2.2.1.2). Catalysed by transaldolase: tal (LK459_21980).
8) D-Erythrose 4-phosphate + D-Xylulose 5-phosphate <=> D-Fructose 6-phosphate + D-Glyceraldehyde 3-phosphate. D-Fructose 6-phosphate + D-Glyceraldehyde 3-phosphate <=> D-Erythrose 4-phosphate + D-Xylulose 5-phosphate (R01067, EC 2.2.1.1). Catalysed by transketolase: tkt.
9) D-Fructose 6-phosphate <=> alpha-D-Glucose 6-phosphate. alpha-D-Glucose 6-phosphate <=> D-Fructose 6-phosphate (R13199, EC 5.3.1.9). Catalysed by glucose-6-phosphate isomerase: pgi (LK459_03825).
10) alpha-D-Glucose 6-phosphate <=> beta-D-Glucose 6-phosphate (R02739, EC 5.1.3.15, 5.3.1.9). Catalysed by glucose-6-phosphate 1-epimerase: LK459_10275; glucose-6-phosphate isomerase: pgi.

Methylcitrate cycle (module M00982, complete in this genome)
1) Oxaloacetate + Propanoyl-CoA <=> 2-Methylcitrate. 2-Methylcitrate + CoA <=> Propanoyl-CoA + Oxaloacetate + H2O (R00931, EC 2.3.3.5). Catalysed by 2-methylcitrate synthase: LK459_01615.
2) 2-Methylcitrate <=> 2-Methyl-trans-aconitate. Reaction R11263. No gene is listed for this step.
3) 2-Methyl-trans-aconitate <=> (Z)-But-2-ene-1,2,3-tricarboxylate. Reaction R11264. No gene is listed for this step.
- Alternative to steps 2-3: 2-Methylcitrate <=> (Z)-But-2-ene-1,2,3-tricarboxylate. 2-Methylcitrate <=> (Z)-But-2-ene-1,2,3-tricarboxylate + H2O (R04424, EC 4.2.1.79). Catalysed by 2-methylcitrate dehydratase: LK459_01625.
4) (Z)-But-2-ene-1,2,3-tricarboxylate <=> (2S,3R)-3-Hydroxybutane-1,2,3-tricarboxylate. (2S,3R)-3-Hydroxybutane-1,2,3-tricarboxylate <=> (Z)-But-2-ene-1,2,3-tricarboxylate + H2O (R04425, EC 4.2.1.99). Catalysed by aconitate hydratase A / 2-methylisocitrate dehydratase: LK459_21820.
5) (2S,3R)-3-Hydroxybutane-1,2,3-tricarboxylate <=> Succinate. (2S,3R)-3-Hydroxybutane-1,2,3-tricarboxylate <=> Pyruvate + Succinate (R00409, EC 4.1.3.30). Catalysed by isocitrate/methylisocitrate lyase: aceA (LK459_05895); methylisocitrate lyase: prpB (LK459_01620).
6) Succinate <=> Fumarate. Quinone + Succinate <=> Hydroquinone + Fumarate (R02164, EC 1.3.5.1). Catalysed by succinate dehydrogenase flavoprotein subunit: sdhA (LK459_01810), LK459_15940; succinate dehydrogenase iron-sulfur subunit: LK459_01815, LK459_15935; succinate dehydrogenase cytochrome b subunit: sdhC (LK459_01800), LK459_15945; succinate dehydrogenase membrane anchor subunit: LK459_01805.
7) Fumarate <=> (S)-Malate. (S)-Malate <=> Fumarate + H2O (R01082, EC 4.2.1.2). Catalysed by fumarate hydratase, class I: LK459_02300; fumarate hydratase, class II: LK459_02305.
8) (S)-Malate <=> Oxaloacetate. (S)-Malate + NAD+ <=> Oxaloacetate + NADH + H+ (R00342, EC 1.1.1.37). Catalysed by malate dehydrogenase: LK459_20435. Alternatively: (S)-Malate + Quinone <=> Oxaloacetate + Hydroquinone (R00361, EC 1.1.5.4). Catalysed by malate dehydrogenase (quinone): mqo (LK459_00065).

Ectoine biosynthesis, aspartate => ectoine (module M00033, complete in this genome)
1) L-Aspartate <=> 4-Phospho-L-aspartate. ATP + L-Aspartate <=> ADP + 4-Phospho-L-aspartate (R00480, EC 2.7.2.4). Catalysed by aspartate kinase: LK459_06990.
2) 4-Phospho-L-aspartate <=> L-Aspartate 4-semialdehyde. L-Aspartate 4-semialdehyde + Orthophosphate + NADP+ <=> 4-Phospho-L-aspartate + NADPH + H+ (R02291, EC 1.2.1.11). Catalysed by aspartate-semialdehyde dehydrogenase: LK459_06985.
3) L-Aspartate 4-semialdehyde <=> L-2,4-Diaminobutanoate. L-Glutamate + L-Aspartate 4-semialdehyde <=> 2-Oxoglutarate + L-2,4-Diaminobutanoate (R06977, EC 2.6.1.76). Catalysed by diaminobutyrate-2-oxoglutarate transaminase: ectB (LK459_00405).
4) L-2,4-Diaminobutanoate <=> N(gamma)-Acetyldiaminobutyrate. L-2,4-Diaminobutanoate + Acetyl-CoA <=> N(gamma)-Acetyldiaminobutyrate + CoA (R06978, EC 2.3.1.178). Catalysed by L-2,4-diaminobutyric acid acetyltransferase: ectA (LK459_00400).
5) N(gamma)-Acetyldiaminobutyrate <=> Ectoine. N(gamma)-Acetyldiaminobutyrate <=> H2O + Ectoine (R06979, EC 4.2.1.108). Catalysed by L-ectoine synthase: LK459_00410.

Assimilatory sulfate reduction, sulfate => H2S (module M00176, complete in this genome)
1) Sulfate <=> Adenylyl sulfate. ATP + Sulfate <=> Diphosphate + Adenylyl sulfate (R00529, EC 2.7.7.4). Catalysed by bifunctional enzyme CysN/CysC: cysC (LK459_02995); sulfate adenylyltransferase subunit 1: LK459_18570; sulfate adenylyltransferase subunit 2: LK459_03000, LK459_18575.
2) Adenylyl sulfate <=> 3'-Phosphoadenylyl sulfate. ATP + Adenylyl sulfate <=> ADP + 3'-Phosphoadenylyl sulfate (R00509, EC 2.7.1.25). Catalysed by bifunctional enzyme CysN/CysC: cysC.
3) 3'-Phosphoadenylyl sulfate <=> Sulfite. Thioredoxin + 3'-Phosphoadenylyl sulfate <=> Thioredoxin disulfide + Sulfite + Adenosine 3',5'-bisphosphate (R02021, EC 1.8.4.8). Catalysed by phosphoadenosine phosphosulfate reductase: LK459_18580.
4) Sulfite <=> Hydrogen sulfide. Hydrogen sulfide + 3 NADP+ + 3 H2O <=> Sulfite + 3 NADPH + 3 H+ (R00858, EC 1.8.1.2). Catalysed by sulfite reductase (NADPH) flavoprotein alpha-component: LK459_05305. Alternatively: Hydrogen sulfide + 6 Oxidized ferredoxin + 3 H2O <=> Sulfite + 6 Reduced ferredoxin + 6 H+ (R00859, EC 1.8.7.1). Catalysed by sulfite reductase (ferredoxin): LK459_18585.

Dissimilatory nitrate reduction, nitrate => ammonia (module M00530, complete in this genome)
1) Nitrate <=> Nitrite. Nitrite + Acceptor + H2O <=> Nitrate + Reduced acceptor (R00798, EC 1.7.99.-). Catalysed by nitrate reductase / nitrite oxidoreductase, alpha subunit: LK459_16205; nitrate reductase / nitrite oxidoreductase, beta subunit: narH (LK459_16200); nitrate reductase gamma subunit: narI (LK459_16190). Alternatively: Nitrate + Hydroquinone <=> Nitrite + Quinone + H2O (R09497, EC 1.7.5.1). Catalysed by nitrate reductase / nitrite oxidoreductase, alpha subunit: LK459_16205; nitrate reductase / nitrite oxidoreductase, beta subunit: narH; nitrate reductase gamma subunit: narI.
2) Nitrite <=> Ammonia. Ammonia + 3 NAD+ + 2 H2O <=> Nitrite + 3 NADH + 3 H+ (R00787, EC 1.7.1.15, 1.7.1.4). Catalysed by nitrite reductase (NADH) large subunit: nirB (LK459_05325); nitrite reductase (NADH) small subunit: nirD (LK459_05320); nitrite reductase [NAD(P)H] small subunit: LK459_05290; nitrite reductase [NAD(P)H] large subunit: nirB (LK459_05295).

Phosphate acetyltransferase-acetate kinase pathway, acetyl-CoA => acetate (module M00579, complete in this genome)
1) Acetyl-CoA <=> Acetyl phosphate. Acetyl-CoA + Orthophosphate <=> CoA + Acetyl phosphate (R00230, EC 2.3.1.8). Catalysed by phosphate acetyltransferase: pta (LK459_11200).
2) Acetyl phosphate <=> Acetate. ATP + Acetate <=> ADP + Acetyl phosphate (R00315, EC 2.7.2.1). Catalysed by acetate kinase: LK459_11205.

Reductive pentose phosphate cycle (Calvin cycle) (module M00165, partly present)
1) CO2 + D-Ribulose 1,5-bisphosphate <=> 3-Phospho-D-glycerate. Reaction R00024. No gene is listed for this step.
2) 3-Phospho-D-glycerate <=> 3-Phospho-D-glyceroyl phosphate. ATP + 3-Phospho-D-glycerate <=> ADP + 3-Phospho-D-glyceroyl phosphate (R01512, EC 2.7.2.3). Catalysed by phosphoglycerate kinase: LK459_22030.
3) 3-Phospho-D-glyceroyl phosphate <=> D-Glyceraldehyde 3-phosphate. D-Glyceraldehyde 3-phosphate + Orthophosphate + NAD+ <=> 3-Phospho-D-glyceroyl phosphate + NADH + H+ (R01061, EC 1.2.1.12). Catalysed by glyceraldehyde 3-phosphate dehydrogenase (phosphorylating): gap (LK459_22035).
4) D-Glyceraldehyde 3-phosphate <=> Glycerone phosphate (R01015, EC 5.3.1.1). Catalysed by triosephosphate isomerase (TIM): tpiA (LK459_22025).
5) D-Glyceraldehyde 3-phosphate + Glycerone phosphate <=> D-Fructose 1,6-bisphosphate. D-Fructose 1,6-bisphosphate <=> Glycerone phosphate + D-Glyceraldehyde 3-phosphate (R01068, EC 4.1.2.13). Catalysed by fructose-bisphosphate aldolase, class II: fbaA (LK459_13290); fructose-bisphosphate aldolase / 2-amino-3,7-dideoxy-D-threo-hept-6-ulosonate synthase: LK459_04835.
6) D-Fructose 1,6-bisphosphate <=> D-Fructose 6-phosphate. D-Fructose 1,6-bisphosphate + H2O <=> D-Fructose 6-phosphate + Orthophosphate (R00762, EC 3.1.3.11). Catalysed by fructose-1,6-bisphosphatase II: glpX (LK459_02280).
7) D-Fructose 6-phosphate + D-Glyceraldehyde 3-phosphate <=> D-Erythrose 4-phosphate + D-Xylulose 5-phosphate. Reaction R01067 (tkt), as in step 8 of module M00004.
8) D-Erythrose 4-phosphate + Glycerone phosphate <=> Sedoheptulose 1,7-bisphosphate. Sedoheptulose 1,7-bisphosphate <=> Glycerone phosphate + D-Erythrose 4-phosphate (R01829, EC 4.1.2.13). Catalysed by fructose-bisphosphate aldolase, class II: fbaA.
9) From the product of step 7: D-Erythrose 4-phosphate + D-Fructose 6-phosphate <=> Sedoheptulose 7-phosphate + D-Glyceraldehyde 3-phosphate. Reaction R08575 (tal), as in step 7 of module M00004.
10) From the product of step 8: Sedoheptulose 1,7-bisphosphate <=> Sedoheptulose 7-phosphate. Reaction R01845. No gene is listed for this step.
11) Sedoheptulose 7-phosphate + D-Glyceraldehyde 3-phosphate <=> D-Ribose 5-phosphate + D-Xylulose 5-phosphate. Reaction R01641 (tkt), as in step 6 of module M00004.
12) D-Ribose 5-phosphate <=> D-Ribulose 5-phosphate. Reaction R01056 (LK459_00535), as in step 5 of module M00004.
13) From the product of step 11: D-Xylulose 5-phosphate <=> D-Ribulose 5-phosphate. Reaction R01529 (rpe), as in step 4 of module M00004.
14) D-Ribulose 5-phosphate <=> D-Ribulose 1,5-bisphosphate. Reaction R01523. No gene is listed for this step.

Reductive citrate cycle (Arnon-Buchanan cycle) (module M00173, partly present)
1) Acetyl-CoA <=> Pyruvate. Reaction R01196 or R10866. No gene is listed for this step.
2) Pyruvate <=> Phosphoenolpyruvate. ATP + Pyruvate + Orthophosphate <=> AMP + Phosphoenolpyruvate + Diphosphate (R00206, EC 2.7.9.1). Catalysed by pyruvate, orthophosphate dikinase: LK459_09015.
3) Phosphoenolpyruvate <=> Oxaloacetate. Orthophosphate + Oxaloacetate <=> H2O + Phosphoenolpyruvate + CO2 (R00345, EC 4.1.1.31). Catalysed by phosphoenolpyruvate carboxylase: ppc (LK459_22015).
- Alternative to steps 2-3: Pyruvate <=> Oxaloacetate. ATP + Pyruvate + HCO3- <=> ADP + Orthophosphate + Oxaloacetate (R00344, EC 6.4.1.1). Catalysed by pyruvate carboxylase: LK459_01610.
4) Oxaloacetate <=> (S)-Malate. Reaction R00342 (LK459_20435), as in step 8 of module M00982.
5) (S)-Malate <=> Fumarate. Reaction R01082 (LK459_02300, LK459_02305), as in step 7 of module M00982.
6) Fumarate <=> Succinate. Reaction R02164 (sdhA, LK459_15940, LK459_01815, LK459_15935, sdhC, LK459_15945, LK459_01805), as in step 6 of module M00982.
7) Succinate <=> Succinyl-CoA. ATP + Succinate + CoA <=> ADP + Orthophosphate + Succinyl-CoA (R00405, EC 6.2.1.5). Catalysed by succinyl-CoA synthetase alpha subunit: sucD (LK459_03795); succinyl-CoA synthetase beta subunit: sucC (LK459_03800).
8) Succinyl-CoA <=> 2-Oxoglutarate. Reaction R01197. No gene is listed for this step.
9) 2-Oxoglutarate <=> Isocitrate. Isocitrate + NADP+ <=> 2-Oxoglutarate + CO2 + NADPH + H+ (R00267, EC 1.1.1.42). Catalysed by isocitrate dehydrogenase: LK459_21185.
10) Isocitrate <=> cis-Aconitate. Isocitrate <=> cis-Aconitate + H2O (R01900, EC 4.2.1.3). Catalysed by aconitate hydratase: LK459_21820.
11) cis-Aconitate <=> Citrate. Citrate <=> cis-Aconitate + H2O (R01325, EC 4.2.1.3). Catalysed by aconitate hydratase: LK459_21820.
12) Citrate <=> (3S)-Citryl-CoA. Reaction R01322. No gene is listed for this step.
13) (3S)-Citryl-CoA <=> Oxaloacetate + Acetyl-CoA. Reaction R00354. No gene is listed for this step.

Catechol meta-cleavage, catechol => acetyl-CoA / 4-methylcatechol => propanoyl-CoA (module M00569, partly present)
1) Catechol <=> 2-Hydroxymuconate semialdehyde. Reaction R00816. No gene is listed for this step.
2) 2-Hydroxymuconate semialdehyde <=> 2-Hydroxymuconate. 2-Hydroxymuconate semialdehyde + NAD+ + H2O <=> 2-Hydroxymuconate + NADH + H+ (R02762, EC 1.2.1.85). Catalysed by aminomuconate-semialdehyde/2-hydroxymuconate-6-semialdehyde dehydrogenase: LK459_10080.
3) 2-Hydroxymuconate <=> gamma-Oxalocrotonate (R03966, EC 5.3.2.6). Catalysed by 4-oxalocrotonate tautomerase: LK459_10165, LK459_19735.
4) gamma-Oxalocrotonate <=> 2-Hydroxy-2,4-pentadienoate. gamma-Oxalocrotonate <=> 2-Hydroxy-2,4-pentadienoate + CO2 (R02602, EC 4.1.1.77). Catalysed by 2-oxo-3-hexenedioate decarboxylase: LK459_10160.
5) 2-Hydroxy-2,4-pentadienoate <=> 4-Hydroxy-2-oxopentanoate. 2-Hydroxy-2,4-pentadienoate + H2O <=> 4-Hydroxy-2-oxopentanoate (R02601, EC 4.2.1.80). Catalysed by 2-keto-4-pentenoate hydratase: LK459_05125, LK459_10155.
6) 4-Hydroxy-2-oxopentanoate <=> Pyruvate + Acetaldehyde. Acetaldehyde + Pyruvate <=> 4-Hydroxy-2-oxopentanoate (R00750, EC 4.1.3.39). Catalysed by 4-hydroxy 2-oxovalerate aldolase: dmpG (LK459_05115), dmpG (LK459_10075).
7) Acetaldehyde <=> Acetyl-CoA. Acetaldehyde + CoA + NAD+ <=> Acetyl-CoA + NADH + H+ (R00228, EC 1.2.1.10). Catalysed by acetaldehyde dehydrogenase: LK459_05120, LK459_10070.
8) New starting compound: 4-Methylcatechol <=> 2-Hydroxy-5-methyl-cis,cis-muconic semialdehyde. Reaction R05295. No gene is listed for this step.
9) 2-Hydroxy-5-methyl-cis,cis-muconic semialdehyde <=> 2-Hydroxy-5-methyl-cis,cis-muconate. 2-Hydroxy-5-methyl-cis,cis-muconic semialdehyde + NAD+ + H2O <=> 2-Hydroxy-5-methyl-cis,cis-muconate + NADH + H+ (R05353, EC 1.2.1.85). Catalysed by aminomuconate-semialdehyde/2-hydroxymuconate-6-semialdehyde dehydrogenase: LK459_10080.
10) 2-Hydroxy-5-methyl-cis,cis-muconate <=> 2-Oxo-5-methyl-cis-muconate (R05389, EC 5.3.2.6). Catalysed by 4-oxalocrotonate tautomerase: LK459_10165, LK459_19735.
11) 2-Oxo-5-methyl-cis-muconate <=> 2-Hydroxy-cis-hex-2,4-dienoate. 2-Oxo-5-methyl-cis-muconate <=> 2-Hydroxy-cis-hex-2,4-dienoate + CO2 (R05374, EC 4.1.1.77). Catalysed by 2-oxo-3-hexenedioate decarboxylase: LK459_10160.
12) 2-Hydroxy-cis-hex-2,4-dienoate <=> 4-Hydroxy-2-oxohexanoic acid. Reaction R05864. No gene is listed for this step.
13) 4-Hydroxy-2-oxohexanoic acid <=> Pyruvate + Propanal. Reaction R05298. No gene is listed for this step.
14) Propanal <=> Propanoyl-CoA. Reaction R09097. No gene is listed for this step.

Phenylacetate degradation, phenylaxetate => acetyl-CoA/succinyl-CoA (module M00878, partly present)
1) Phenylacetic acid <=> Phenylacetyl-CoA. ATP + Phenylacetic acid + CoA <=> AMP + Diphosphate + Phenylacetyl-CoA (R02539, EC 6.2.1.30). Catalysed by phenylacetate-CoA ligase: paaF (LK459_07950).
2) Phenylacetyl-CoA <=> 2-(1,2-Epoxy-1,2-dihydrophenyl)acetyl-CoA. Phenylacetyl-CoA + Oxygen + NADPH + H+ <=> 2-(1,2-Epoxy-1,2-dihydrophenyl)acetyl-CoA + H2O + NADP+ (R09838, EC 1.14.13.149). Catalysed by ring-1,2-phenylacetyl-CoA epoxidase subunit PaaA: paaA (LK459_07925); ring-1,2-phenylacetyl-CoA epoxidase subunit PaaB: paaB (LK459_07930); ring-1,2-phenylacetyl-CoA epoxidase subunit PaaC: paaC (LK459_07935); ring-1,2-phenylacetyl-CoA epoxidase subunit PaaD: paaJ (LK459_07940); ring-1,2-phenylacetyl-CoA epoxidase subunit PaaE: paaK (LK459_07945).
3) 2-(1,2-Epoxy-1,2-dihydrophenyl)acetyl-CoA <=> 2-Oxepin-2(3H)-ylideneacetyl-CoA (R09837, EC 5.3.3.18). Catalysed by 2-(1,2-epoxy-1,2-dihydrophenyl)acetyl-CoA isomerase: LK459_07920, LK459_18395.
4) 2-Oxepin-2(3H)-ylideneacetyl-CoA <=> 3-Oxo-5,6-dehydrosuberyl-CoA semialdehyde. 2-Oxepin-2(3H)-ylideneacetyl-CoA + H2O <=> 3-Oxo-5,6-dehydrosuberyl-CoA semialdehyde (R09836, EC 3.3.2.12). Catalysed by oxepin-CoA hydrolase / 3-oxo-5,6-dehydrosuberyl-CoA semialdehyde dehydrogenase: paaZ (LK459_07900).
5) 3-Oxo-5,6-dehydrosuberyl-CoA semialdehyde <=> 3-Oxo-5,6-dehydrosuberyl-CoA. 3-Oxo-5,6-dehydrosuberyl-CoA semialdehyde + NADP+ + H2O <=> 3-Oxo-5,6-dehydrosuberyl-CoA + NADPH + H+ (R09820, EC 1.2.1.91). Catalysed by oxepin-CoA hydrolase / 3-oxo-5,6-dehydrosuberyl-CoA semialdehyde dehydrogenase: paaZ.
6) 3-Oxo-5,6-dehydrosuberyl-CoA <=> 5-Carboxy-2-pentenoyl-CoA. 3-Oxo-5,6-dehydrosuberyl-CoA + CoA <=> 5-Carboxy-2-pentenoyl-CoA + Acetyl-CoA (R09839, EC 2.3.1.223). Catalysed by 2-(1,2-epoxy-1,2-dihydrophenyl)acetyl-CoA isomerase: LK459_07920, LK459_18395.
7) 5-Carboxy-2-pentenoyl-CoA <=> (3S)-3-Hydroxyadipyl-CoA. 5-Carboxy-2-pentenoyl-CoA + H2O <=> (3S)-3-Hydroxyadipyl-CoA (R06942, EC 4.2.1.17). Catalysed by enoyl-CoA hydratase: LK459_05410, LK459_18025; 3-hydroxyacyl-CoA dehydrogenase / enoyl-CoA hydratase / 3-hydroxybutyryl-CoA epimerase: LK459_10875.
8) (3S)-3-Hydroxyadipyl-CoA <=> 3-Oxoadipyl-CoA. (3S)-3-Hydroxyadipyl-CoA + NAD+ <=> 3-Oxoadipyl-CoA + NADH + H+ (R06941, EC 1.1.1.157, 1.1.1.35). Catalysed by 3-hydroxybutyryl-CoA dehydrogenase: LK459_01555, LK459_05890, LK459_07915, LK459_13410, LK459_21165; 3-hydroxyacyl-CoA dehydrogenase / enoyl-CoA hydratase / 3-hydroxybutyryl-CoA epimerase: LK459_10875.
9) 3-Oxoadipyl-CoA <=> Succinyl-CoA. Succinyl-CoA + Acetyl-CoA <=> CoA + 3-Oxoadipyl-CoA (R00829, EC 2.3.1.16). Catalysed by acetyl-CoA acyltransferase: LK459_13640, LK459_13795, LK459_04710.

Lysine degradation, bacteria, L-lysine => glutarate => succinate/acetyl-CoA (module M00957, partly present)
1) L-Lysine <=> 5-Aminopentanamide. L-Lysine + Oxygen <=> 5-Aminopentanamide + CO2 + H2O (R00449, EC 1.13.12.2). Catalysed by lysine 2-monooxygenase: LK459_15080.
2) 5-Aminopentanamide <=> 5-Aminopentanoate. 5-Aminopentanamide + H2O <=> 5-Aminopentanoate + Ammonia (R02273, EC 3.5.1.30). Catalysed by 5-aminopentanamidase: LK459_15085.
3) 5-Aminopentanoate <=> 5-Oxopentanoate. 5-Aminopentanoate + 2-Oxoglutarate <=> 5-Oxopentanoate + L-Glutamate (R02274, EC 2.6.1.48). Catalysed by 4-aminobutyrate aminotransferase / (S)-3-amino-2-methylpropionate transaminase / 5-aminovalerate transaminase: gabT (LK459_14305).
4) 5-Oxopentanoate <=> Glutarate. 5-Oxopentanoate + NAD+ + H2O <=> Glutarate + NADH + H+ (R02401, EC 1.2.1.20). Catalysed by succinate-semialdehyde dehydrogenase / glutarate-semialdehyde dehydrogenase: LK459_00795, LK459_08290, LK459_13215, LK459_13340, LK459_14295, LK459_20320.
5) Glutarate + 2-Oxoglutarate <=> (S)-2-Hydroxyglutarate + Succinate. Reaction R12216. No gene is listed for this step.
6) (S)-2-Hydroxyglutarate <=> 2-Oxoglutarate. Reaction R12217. No gene is listed for this step.
7) From the product of step 4: Glutarate <=> Glutaryl-CoA. Reaction R13035. No gene is listed for this step.
8) Glutaryl-CoA <=> Crotonoyl-CoA. Glutaryl-CoA + Electron-transferring flavoprotein <=> Crotonoyl-CoA + Reduced electron-transferring flavoprotein + CO2 (R02488, EC 1.3.8.6). Catalysed by glutaryl-CoA dehydrogenase: LK459_04385, LK459_11150.
9) Crotonoyl-CoA <=> (S)-3-Hydroxybutanoyl-CoA. (S)-3-Hydroxybutanoyl-CoA <=> Crotonoyl-CoA + H2O (R03026, EC 4.2.1.17). Catalysed by enoyl-CoA hydratase: LK459_05410, LK459_18025; 3-hydroxyacyl-CoA dehydrogenase / enoyl-CoA hydratase / 3-hydroxybutyryl-CoA epimerase: LK459_10875.
10) (S)-3-Hydroxybutanoyl-CoA <=> Acetoacetyl-CoA. (S)-3-Hydroxybutanoyl-CoA + NAD+ <=> Acetoacetyl-CoA + NADH + H+ (R01975, EC 1.1.1.35). Catalysed by 3-hydroxyacyl-CoA dehydrogenase / enoyl-CoA hydratase / 3-hydroxybutyryl-CoA epimerase: LK459_10875.
11) Acetoacetyl-CoA <=> Acetyl-CoA. 2 Acetyl-CoA <=> CoA + Acetoacetyl-CoA (R00238, EC 2.3.1.16, 2.3.1.9). Catalysed by acetyl-CoA C-acetyltransferase: LK459_00930, LK459_02595, LK459_04120, LK459_04700, LK459_10870, LK459_11070, LK459_13640, LK459_13795, LK459_13825, LK459_15280; acetyl-CoA acyltransferase: LK459_13640, LK459_13795, LK459_04710.

F420 biosynthesis, archaea (module M00378, partly present)
1) 5-Amino-6-(1-D-ribitylamino)uracil <=> 5-Amino-5-(4-hydroxybenzyl)-6-(D-ribitylimino)-5,6-dihydrouracil. 5-Amino-6-(1-D-ribitylamino)uracil + L-Tyrosine + S-Adenosyl-L-methionine <=> 5-Amino-5-(4-hydroxybenzyl)-6-(D-ribitylimino)-5,6-dihydrouracil + Iminoglycine + L-Methionine + 5'-Deoxyadenosine (R12161, EC 2.5.1.147). Catalysed by FO synthase: cofG (LK459_17770).
2) 5-Amino-5-(4-hydroxybenzyl)-6-(D-ribitylimino)-5,6-dihydrouracil <=> 7,8-Didemethyl-8-hydroxy-5-deazariboflavin. 5-Amino-5-(4-hydroxybenzyl)-6-(D-ribitylimino)-5,6-dihydrouracil + S-Adenosyl-L-methionine <=> 7,8-Didemethyl-8-hydroxy-5-deazariboflavin + Ammonia + L-Methionine + 5'-Deoxyadenosine (R12162, EC 4.3.1.32). Catalysed by FO synthase: cofG.
3) New starting compound: (2S)-2-Phospholactate <=> (2S)-Lactyl-2-diphospho-5'-guanosine. (2S)-2-Phospholactate + GTP <=> (2S)-Lactyl-2-diphospho-5'-guanosine + Diphosphate (R09397, EC 2.7.7.68). Catalysed by 2-phospho-L-lactate/phosphoenolpyruvate guanylyltransferase: cofC (LK459_18355).
4) (2S)-Lactyl-2-diphospho-5'-guanosine + 7,8-Didemethyl-8-hydroxy-5-deazariboflavin <=> Coenzyme F420-0. 7,8-Didemethyl-8-hydroxy-5-deazariboflavin + (2S)-Lactyl-2-diphospho-5'-guanosine <=> Coenzyme F420-0 + GMP (R09398, EC 2.7.8.28). Catalysed by LPPG:FO 2-phospho-L-lactate transferase: cofD (LK459_17880).
5) Coenzyme F420-0 <=> Coenzyme F420-1. Coenzyme F420-0 + GTP + L-Glutamate <=> Coenzyme F420-1 + GDP + Orthophosphate (R09399, EC 6.3.2.31). Catalysed by dehydro coenzyme F420 reductase / coenzyme F420-0:L-glutamate ligase / coenzyme F420-1:gamma-L-glutamate ligase: LK459_17875.
6) Coenzyme F420-1 <=> Coenzyme F420. Coenzyme F420-1 + GTP + L-Glutamate <=> Coenzyme F420 + GDP + Orthophosphate (R09400, EC 6.3.2.34). Catalysed by dehydro coenzyme F420 reductase / coenzyme F420-0:L-glutamate ligase / coenzyme F420-1:gamma-L-glutamate ligase: LK459_17875.

Xylene degradation, xylene => methylbenzoate (module M00537, partly present)
1) p-Xylene <=> 4-Methylbenzyl alcohol. Reaction R05288. No gene is listed for this step.
2) 4-Methylbenzyl alcohol <=> p-Tolualdehyde. 4-Methylbenzyl alcohol + NAD+ <=> p-Tolualdehyde + NADH + H+ (R05282, EC 1.1.1.90). Catalysed by aryl-alcohol dehydrogenase: LK459_08620, LK459_13050.
3) p-Tolualdehyde <=> Toluate. p-Tolualdehyde + NADP+ + H2O <=> Toluate + NADPH + H+ (R05289, EC 1.2.1.28). Catalysed by benzaldehyde dehydrogenase (NAD): LK459_20260.
4) New starting compound: o-Xylene <=> 2-Methylbenzyl alcohol. Reaction R05442. No gene is listed for this step.
5) 2-Methylbenzyl alcohol <=> 2-Methylbenzaldehyde. 2-Methylbenzyl alcohol + NAD+ <=> 2-Methylbenzaldehyde + NADH + H+ (R05348, EC 1.1.1.90). Catalysed by aryl-alcohol dehydrogenase: LK459_08620, LK459_13050.
6) 2-Methylbenzaldehyde <=> o-Toluate. 2-Methylbenzaldehyde + NADP+ + H2O <=> o-Toluate + NADPH + H+ (R05663, EC 1.2.1.28). Catalysed by benzaldehyde dehydrogenase (NAD): LK459_20260.
7) New starting compound: m-Xylene <=> 3-Methylbenzyl alcohol. Reaction R05443. No gene is listed for this step.
8) 3-Methylbenzyl alcohol <=> 3-Methylbenzaldehyde. 3-Methylbenzyl alcohol + NAD+ <=> 3-Methylbenzaldehyde + NADH + H+ (R05347, EC 1.1.1.90). Catalysed by aryl-alcohol dehydrogenase: LK459_08620, LK459_13050.
9) 3-Methylbenzaldehyde <=> m-Methylbenzoate. 3-Methylbenzaldehyde + NADP+ + H2O <=> m-Methylbenzoate + NADPH + H+ (R05664, EC 1.2.1.28). Catalysed by benzaldehyde dehydrogenase (NAD): LK459_20260.

Catechol ortho-cleavage, catechol => 3-oxoadipate (module M00568, partly present)
1) Catechol <=> cis,cis-Muconate. Catechol + Oxygen <=> cis,cis-Muconate (R00817, EC 1.13.11.1). Catalysed by catechol 1,2-dioxygenase: catA (LK459_04085).
2) cis,cis-Muconate <=> (S)-5-Oxo-2,5-dihydrofuran-2-acetate. Reaction R06989. No gene is listed for this step.
3) (S)-5-Oxo-2,5-dihydrofuran-2-acetate <=> 2-Oxo-2,3-dihydrofuran-5-acetate (R06990, EC 5.3.3.4). Catalysed by muconolactone D-isomerase: catC (LK459_04090).
4) 2-Oxo-2,3-dihydrofuran-5-acetate <=> 3-Oxoadipate. 2-Oxo-2,3-dihydrofuran-5-acetate + H2O <=> 3-Oxoadipate (R02991, EC 3.1.1.24). Catalysed by 3-oxoadipate enol-lactonase: pcaD (LK459_04115).

Toluene degradation, toluene => benzoate (module M00538, partly present)
1) Toluene <=> Benzyl alcohol. Reaction R02550. No gene is listed for this step.
2) Benzyl alcohol <=> Benzaldehyde. Benzyl alcohol + NAD+ <=> Benzaldehyde + NADH + H+ (R01763, EC 1.1.1.90). Catalysed by aryl-alcohol dehydrogenase: LK459_08620, LK459_13050.
3) Benzaldehyde <=> Benzoate. Benzaldehyde + NAD+ + H2O <=> Benzoate + NADH + H+ (R01419, EC 1.2.1.28). Catalysed by benzaldehyde dehydrogenase (NAD): LK459_20260.
